1124_or_mb1_mdr_rdr_dp_mb2_lib_bz_fix (JorgeAEP/JorgeEspejel_MasterThesis): Glycerophospholipid metabolism
Organism: an organism or community that the file does not name
102 reactions and 15 genes.
The model file names no subsystems; reactions are grouped by the subsystem or pathway that their identifiers have in BiGG, VMH, KEGG or MetaCyc, so a group may be only a fragment of its pathway.

- 2-Acyl-sn-glycero-3-phosphoethanolamine (n-C12:0) + ATP + Dodecanoate (n-C12:0) => AMP + Phosphatidylethanolamine (didodecanoyl, n-C12:0) + Diphosphate in the cytosol. 2-acyl-glycerophospho-ethanolamine acyltransferase (n-C12:0), no gene assigned.
- 2-Acyl-sn-glycero-3-phosphoethanolamine (n-C14:0) + ATP + Tetradecanoate (n-C14:0) => AMP + Phosphatidylethanolamine (ditetradecanoyl, n-C14:0) + Diphosphate in the cytosol. 2-acyl-glycerophospho-ethanolamine acyltransferase (n-C14:0), no gene assigned.
- 2-Acyl-sn-glycero-3-phosphoethanolamine (n-C14:1) + ATP + Tetradecenoate (n-C14:1) => AMP + Phosphatidylethanolamine (ditetradec-7-enoyl, n-C14:1) + Diphosphate in the cytosol. 2-acyl-glycerophospho-ethanolamine acyltransferase (n-C14:1), no gene assigned.
- 2-Acyl-sn-glycero-3-phosphoethanolamine (n-C18:0) + ATP + Octadecanoate (n-C18:0) => AMP + Phosphatidylethanolamine (dioctadecanoyl, n-C18:0) + Diphosphate in the cytosol. 2-acyl-glycerophospho-ethanolamine acyltransferase (n-C18:0) (EC 2.3.1.40), no gene assigned.
- H+ + Palmitoyl-ACP (n-C16:0ACP) + Phosphate => Acyl carrier protein + Hexadecanoyl-phosphate (n-C16:0) in the cytosol. Acyl-(acyl carrier protein):phosphate acyltransferase (C16:0), encoded by NDLJNA_02136.
- Glycerol 3-phosphate + Hexadecanoyl-phosphate (n-C16:0) => 1-hexadecanoyl-sn-glycerol 3-phosphate + H+ + Phosphate in the cytosol. Acyl-phosphate:glycerol-3-phosphate acyltransferase (C16:0), no gene assigned.
- 1-hexadecanoyl-sn-glycerol 3-phosphate + Palmitoyl-ACP (n-C16:0ACP) => Acyl carrier protein + 1,2-dihexadecanoyl-sn-glycerol 3-phosphate in the cytosol. 1-hexadecanoyl-sn-glycerol 3-phosphate O-acyltransferase (n-C16:0) (EC 2.3.1.51), encoded by NDLJNA_02199 or NDLJNA_02286 or NDLJNA_02307.
- CTP + H+ + 1,2-dihexadecanoyl-sn-glycerol 3-phosphate => CDP-1,2-dihexadecanoylglycerol + Diphosphate in the cytosol. CDP-diacylglycerol synthetase (n-C16:0) (EC 2.7.7.41), encoded by NDLJNA_00840.
- CDP-1,2-dihexadecanoylglycerol + Glycerol 3-phosphate => CMP + H+ + Phosphatidylglycerophosphate (dihexadecanoyl, n-C16:0) in the cytosol. Phosphatidylglycerol synthase (n-C16:0) (EC 2.7.8.5), no gene assigned.
- H2O + Phosphatidylglycerophosphate (dihexadecanoyl, n-C16:0) => Phosphatidylglycerol (dihexadecanoyl, n-C16:0) + Phosphate in the cytosol. Phosphatidylglycerol phosphate phosphatase (n-C16:0) (EC 3.1.3.27), encoded by NDLJNA_01491.
- CDP-1,2-dihexadecanoylglycerol + L-Serine => CMP + H+ + Phosphatidylserine (dihexadecanoyl, n-C16:0) in the cytosol. Phosphatidylserine syntase (n-C16:0) (EC 2.7.8.8), encoded by NDLJNA_02999.
- H+ + Phosphatidylserine (dihexadecanoyl, n-C16:0) => CO2 + Phosphatidylethanolamine (dihexadecanoyl, n-C16:0) in the cytosol. Phosphatidylserine decarboxylase (n-C16:0) (EC 4.1.1.65), encoded by NDLJNA_00575.
- H2O + 1,2-dihexadecanoyl-sn-glycerol 3-phosphate => 1,2-Diacyl-sn-glycerol (dihexadecanoyl, n-C16:0) + Phosphate in the cytosol. Phosphatidate phosphatase (n-C16:0) (EC 3.1.3.4), encoded by NDLJNA_01491 or NDLJNA_04650.
- 1,2-Diacyl-sn-glycerol (dihexadecanoyl, n-C16:0) + ATP => ADP + H+ + 1,2-dihexadecanoyl-sn-glycerol 3-phosphate in the cytosol. Diacylglycerol kinase (n-C16:0) (EC 2.7.1.107), no gene assigned.
- H+ + Cis-octadec-11-enoyl-[acyl-carrier protein] (n-C18:1) + Phosphate => Acyl carrier protein + Octadecanoyl-phosphate (n-C18:1) in the cytosol. Acyl-(acyl carrier protein):phosphate acyltransferase (C18:1), encoded by NDLJNA_02136.
- Glycerol 3-phosphate + Octadecanoyl-phosphate (n-C18:1) => 1-octadec-11-enoyl-sn-glycerol 3-phosphate + H+ + Phosphate in the cytosol. Acyl-phosphate:glycerol-3-phosphate acyltransferase (C18:1), no gene assigned.
- 1-octadec-11-enoyl-sn-glycerol 3-phosphate + Cis-octadec-11-enoyl-[acyl-carrier protein] (n-C18:1) => Acyl carrier protein + 1,2-dioctadec-11-enoyl-sn-glycerol 3-phosphate in the cytosol. 1-octadec-7-enoyl-sn-glycerol 3-phosphate O-acyltransferase (n-C18:1) (EC 2.3.1.51), encoded by NDLJNA_02199 or NDLJNA_02286.
- CTP + H+ + 1,2-dioctadec-11-enoyl-sn-glycerol 3-phosphate => CDP-1,2-dioctadec-11-enoylglycerol + Diphosphate in the cytosol. CDP-diacylglycerol synthetase (n-C18:1) (EC 2.7.7.41), encoded by NDLJNA_00840.
- CDP-1,2-dioctadec-11-enoylglycerol + Glycerol 3-phosphate => CMP + H+ + Phosphatidylglycerophosphate (dioctadec-11-enoyl, n-C18:1) in the cytosol. Phosphatidylglycerol synthase (n-C18:1) (EC 2.7.8.5), no gene assigned.
- H2O + Phosphatidylglycerophosphate (dioctadec-11-enoyl, n-C18:1) => Phosphatidylglycerol (dioctadec-11-enoyl, n-C18:1) + Phosphate in the cytosol. Phosphatidylglycerol phosphate phosphatase (n-C18:1) (EC 3.1.3.27), encoded by NDLJNA_01491.
- CDP-1,2-dioctadec-11-enoylglycerol + L-Serine => CMP + H+ + Phosphatidylserine (dioctadec-11-enoyl, n-C18:1) in the cytosol. Phosphatidylserine syntase (n-C18:1) (EC 2.7.8.8), encoded by NDLJNA_02999.
- H+ + Phosphatidylserine (dioctadec-11-enoyl, n-C18:1) => CO2 + Phosphatidylethanolamine (dioctadec-11-enoyl, n-C18:1) in the cytosol. Phosphatidylserine decarboxylase (n-C18:1) (EC 4.1.1.65), encoded by NDLJNA_00575.
- H2O + 1,2-dioctadec-11-enoyl-sn-glycerol 3-phosphate => 1,2-Diacyl-sn-glycerol (dioctadec-11-enoyl, n-C18:1) + Phosphate in the cytosol. Phosphatidate phosphatase (n-C18:1), encoded by NDLJNA_01491.
- 1,2-Diacyl-sn-glycerol (dioctadec-11-enoyl, n-C18:1) + ATP => ADP + H+ + 1,2-dioctadec-11-enoyl-sn-glycerol 3-phosphate in the cytosol. Diacylglycerol kinase (n-C18:1), no gene assigned.
- 2-hexadecanoyl-sn-glycerol 3-phosphate + H2O => Glycerol 3-phosphate + 2 H+ + Hexadecanoate (n-C16:0) in the cytosol. Lysophospholipase L2 (2-acylglycerophosphotidate, n-C16:0) (EC 3.1.1.5), encoded by NDLJNA_03299.
- Glycerol 3-phosphate + Palmitoyl-ACP (n-C16:0ACP) => 1-hexadecanoyl-sn-glycerol 3-phosphate + Acyl carrier protein in the cytosol. Glycerol-3-phosphate acyltransferase (C16:0) (EC 2.3.1.15), encoded by NDLJNA_02136.
- Glycerol 3-phosphate + Cis-octadec-11-enoyl-[acyl-carrier protein] (n-C18:1) => 1-octadec-11-enoyl-sn-glycerol 3-phosphate + Acyl carrier protein in the cytosol. Glycerol-3-phosphate acyltransferase (C18:1) (EC 2.3.1.15), encoded by NDLJNA_02136.
- Dihydroxyacetone phosphate + H+ + NADH <=> Glycerol 3-phosphate + NAD+ in the cytosol. Glycerol 3 phosphate dehydrogenase  NAD (EC 1.1.1.8, 1.1.1.94), encoded by NDLJNA_02492.
- Glycerol 3-phosphate + Menaquinone 7 => Dihydroxyacetone phosphate + Menaquinol 7 in the cytosol. Glycerol 3 phosphate dehydrogenase  menaquinone 7, encoded by NDLJNA_03483.
- CDP-1,2-didodecanoylglycerol + Glycerol 3-phosphate => CMP + H+ + Phosphatidylglycerophosphate (didodecanoyl, n-C12:0) in the cytosol. Phosphatidylglycerol synthase (n-C12:0) (EC 2.7.8.5), no gene assigned.
- H2O + Phosphatidylglycerophosphate (didodecanoyl, n-C12:0) => Phosphatidylglycerol (didodecanoyl, n-C12:0) + Phosphate in the cytosol. Phosphatidylglycerol phosphate phosphatase (n-C14:0) (EC 3.1.3.27), encoded by NDLJNA_01491.
- CDP-1,2-ditetradecanoylglycerol + Glycerol 3-phosphate => CMP + H+ + Phosphatidylglycerophosphate (ditetradecanoyl, n-C14:0) in the cytosol. Phosphatidylglycerol synthase (n-C14:0), no gene assigned.
- H2O + Phosphatidylglycerophosphate (ditetradecanoyl, n-C14:0) => Phosphatidylglycerol (ditetradecanoyl, n-C14:0) + Phosphate in the cytosol. Phosphatidylglycerol phosphate phosphatase (n-C14:0), encoded by NDLJNA_01491.
- CDP-1,2-ditetradec-7-enoylglycerol + Glycerol 3-phosphate => CMP + H+ + Phosphatidylglycerophosphate (ditetradec-7-enoyl, n-C14:1) in the cytosol. Phosphatidylglycerol synthase (n-C14:1), no gene assigned.
- H2O + Phosphatidylglycerophosphate (ditetradec-7-enoyl, n-C14:1) => Phosphatidylglycerol (ditetradec-7-enoyl, n-C14:1) + Phosphate in the cytosol. Phosphatidylglycerol phosphate phosphatase (n-C14:1), encoded by NDLJNA_01491.
- CDP-1,2-dihexadec-9-enoylglycerol + Glycerol 3-phosphate => CMP + H+ + Phosphatidylglycerophosphate (dihexadec-9-enoyl, n-C16:1) in the cytosol. Phosphatidylglycerol synthase (n-C16:1) (EC 2.7.8.5), no gene assigned.
- H2O + Phosphatidylglycerophosphate (dihexadec-9-enoyl, n-C16:1) => Phosphatidylglycerol (dihexadec-9-enoyl, n-C16:1) + Phosphate in the cytosol. Phosphatidylglycerol phosphate phosphatase (n-C16:1) (EC 3.1.3.27), encoded by NDLJNA_01491.
- CDP-1,2-dioctadecanoylglycerol + Glycerol 3-phosphate => CMP + H+ + Phosphatidylglycerophosphate (dioctadecanoyl, n-C18:0) in the cytosol. Phosphatidylglycerol synthase (n-C18:0) (EC 2.7.8.5), no gene assigned.
- H2O + Phosphatidylglycerophosphate (dioctadecanoyl, n-C18:0) => Phosphatidylglycerol (dioctadecanoyl, n-C18:0) + Phosphate in the cytosol. Phosphatidylglycerol phosphate phosphatase (n-C18:0) (EC 3.1.3.27), encoded by NDLJNA_01491.
- 2-octadec-11-enoyl-sn-glycerol 3-phosphate + H2O => Glycerol 3-phosphate + 2 H+ + Octadecenoate (n-C18:1) in the cytosol. Lysophospholipase L2 (2-acylglycerophosphotidate, n-C18:1), encoded by NDLJNA_03299.
- 2-Acyl-sn-glycero-3-phosphoethanolamine (n-C16:0) + H2O => Sn-Glycero-3-phosphoethanolamine + H+ + Hexadecanoate (n-C16:0) in the cytosol. Lysophospholipase L2 (2-acylglycerophosphoethanolamine, n-C16:0) (EC 3.1.1.5), encoded by NDLJNA_03299.
- Sn-Glycero-3-phosphoethanolamine + H2O => Ethanolamine + Glycerol 3-phosphate + H+ in the cytosol. Glycerophosphodiester phosphodiesterase (Glycerophosphoethanolamine) (EC 3.1.4.2, 3.1.4.46), encoded by NDLJNA_00384 or NDLJNA_01889.
- 2-Acyl-sn-glycero-3-phosphoethanolamine (n-C16:1) + H2O => Sn-Glycero-3-phosphoethanolamine + H+ + Hexadecenoate (n-C16:1) in the cytosol. Lysophospholipase L2 (2-acylglycerophosphoethanolamine, n-C16:1), encoded by NDLJNA_03299.
- 2-Acyl-sn-glycero-3-phosphoethanolamine (n-C18:1) + H2O => Sn-Glycero-3-phosphoethanolamine + H+ + Octadecenoate (n-C18:1) in the cytosol. Lysophospholipase L2 (2-acylglycerophosphoethanolamine, n-C18:1), encoded by NDLJNA_03299.
- 2-Acyl-sn-glycero-3-phosphoglycerol (n-C16:0) + H2O => Glycerophosphoglycerol + H+ + Hexadecanoate (n-C16:0) in the cytosol. Lysophospholipase L2 (2-acylglycerophosphoglycerol, n-C16:0), encoded by NDLJNA_03299.
- Glycerophosphoglycerol + H2O => Glycerol 3-phosphate + Glycerol + H+ in the cytosol. Glycerophosphodiester phosphodiesterase (Glycerophosphoglycerol) (EC 3.1.4.46), encoded by NDLJNA_00384 or NDLJNA_01889.
- 2-Acyl-sn-glycero-3-phosphoglycerol (n-C16:1) + H2O => Glycerophosphoglycerol + H+ + Hexadecenoate (n-C16:1) in the cytosol. Lysophospholipase L2 (2-acylglycerophosphoglycerol, n-C16:1), encoded by NDLJNA_03299.
- 2-Acyl-sn-glycero-3-phosphoglycerol (n-C18:1) + H2O => Glycerophosphoglycerol + H+ + Octadecenoate (n-C18:1) in the cytosol. Lysophospholipase L2 (2-acylglycerophosphoglycerol, n-C18:1), encoded by NDLJNA_03299.
- H2O + Phosphatidylglycerophosphate (didodecanoyl, n-C12:0) => Phosphatidylglycerol (didodecanoyl, n-C12:0) + Phosphate in the periplasm. Phosphatidylglycerol phosphate phosphatase (periplasm, n-C14:0) (EC 3.1.3.27), encoded by NDLJNA_01491.
- 2 Phosphatidylglycerol (didodecanoyl, n-C12:0) <=> Cardiolipin (tetradodecanoyl, n-C12:0) + Glycerol in the periplasm. Cardiolipin synthase (periplasmic, n-C12:0), no gene assigned.
- Cardiolipin (tetradodecanoyl, n-C12:0) + H2O => H+ + 1,2-didodecanoyl-sn-glycerol 3-phosphate + Phosphatidylglycerol (didodecanoyl, n-C12:0) in the periplasm. Cardiolipin hydrolase (periplasm, n-C12:0), no gene assigned.
- H2O + 1,2-didodecanoyl-sn-glycerol 3-phosphate => 1,2-Diacyl-sn-glycerol (didodecanoyl, n-C12:0) + Phosphate in the periplasm. Phosphatidate phosphatase (periplasmic, n-C12:0), encoded by NDLJNA_01491.
- 2 Phosphatidylglycerol (ditetradecanoyl, n-C14:0) <=> Cardiolipin (tetratetradecanoyl, n-C14:0) + Glycerol in the periplasm. Cardiolipin synthase (periplasmic, n-C14:0), no gene assigned.
- Cardiolipin (tetratetradecanoyl, n-C14:0) + H2O => H+ + 1,2-ditetradecanoyl-sn-glycerol 3-phosphate + Phosphatidylglycerol (ditetradecanoyl, n-C14:0) in the periplasm. Cardiolipin hydrolase (periplasm, n-C14:0), no gene assigned.
- H2O + 1,2-ditetradecanoyl-sn-glycerol 3-phosphate => 1,2-Diacyl-sn-glycerol (ditetradecanoyl, n-C14:0) + Phosphate in the periplasm. Phosphatidate phosphatase (periplasmic, n-C14:0), encoded by NDLJNA_01491.
- 2 Phosphatidylglycerol (ditetradec-7-enoyl, n-C14:1) <=> Cardiolipin (tetratetradec-7-enoyl, n-C14:1) + Glycerol in the periplasm. Cardiolipin synthase (periplasmic, n-C14:1), no gene assigned.
- Cardiolipin (tetratetradec-7-enoyl, n-C14:1) + H2O => H+ + 1,2-ditetradec-7-enoyl-sn-glycerol 3-phosphate + Phosphatidylglycerol (ditetradec-7-enoyl, n-C14:1) in the periplasm. Cardiolipin hydrolase (periplasm, n-C14:1), no gene assigned.
- H2O + 1,2-ditetradec-7-enoyl-sn-glycerol 3-phosphate => 1,2-Diacyl-sn-glycerol (ditetradec-7-enoyl, n-C14:1) + Phosphate in the periplasm. Phosphatidate phosphatase (periplasmic, n-C14:1), encoded by NDLJNA_01491.
- 2 Phosphatidylglycerol (dihexadec-9-enoyl, n-C16:1) <=> Cardiolipin (tetrahexadec-9-enoyl, n-C16:1) + Glycerol in the periplasm. Cardiolipin synthase (periplasmic, n-C16:1), no gene assigned.
- Cardiolipin (tetrahexadec-9-enoyl, n-C16:1) + H2O => H+ + 1,2-dihexadec-9-enoyl-sn-glycerol 3-phosphate + Phosphatidylglycerol (dihexadec-9-enoyl, n-C16:1) in the periplasm. Cardiolipin hydrolase (periplasm, n-C16:1), no gene assigned.
- H2O + 1,2-dihexadec-9-enoyl-sn-glycerol 3-phosphate => 1,2-Diacyl-sn-glycerol (dihexadec-9-enoyl, n-C16:1) + Phosphate in the periplasm. Phosphatidate phosphatase (periplasmic, n-C16:1), encoded by NDLJNA_01491.
- H2O + Phosphatidylglycerol (dihexadec-9-enoyl, n-C16:1) => 2-Acyl-sn-glycero-3-phosphoglycerol (n-C16:1) + H+ + Hexadecenoate (n-C16:1) in the periplasm. Phospholipase A1 (phosphatidylglycerol, n-C16:1) (periplasm), encoded by NDLJNA_03776.
- 2 Phosphatidylglycerol (dioctadecanoyl, n-C18:0) <=> Cardiolipin (tetraoctadecanoyl, n-C18:0) + Glycerol in the periplasm. Cardiolipin synthase (periplasmic, n-C18:0), no gene assigned.
- Cardiolipin (tetraoctadecanoyl, n-C18:0) + H2O => H+ + 1,2-dioctadecanoyl-sn-glycerol 3-phosphate + Phosphatidylglycerol (dioctadecanoyl, n-C18:0) in the periplasm. Cardiolipin hydrolase (periplasm, n-C18:0), no gene assigned.
- H2O + 1,2-dioctadecanoyl-sn-glycerol 3-phosphate => 1,2-Diacyl-sn-glycerol (dioctadecanoyl, n-C18:0) + Phosphate in the periplasm. Phosphatidate phosphatase (periplasmic, n-C18:0), encoded by NDLJNA_01491.
- H2O + Phosphatidylglycerophosphate (ditetradecanoyl, n-C14:0) => Phosphatidylglycerol (ditetradecanoyl, n-C14:0) + Phosphate in the periplasm. Phosphatidylglycerol phosphate phosphatase (periplasm, n-C14:0), encoded by NDLJNA_01491.
- H2O + Phosphatidylglycerophosphate (ditetradec-7-enoyl, n-C14:1) => Phosphatidylglycerol (ditetradec-7-enoyl, n-C14:1) + Phosphate in the periplasm. Phosphatidylglycerol phosphate phosphatase (periplasm, n-C14:1), encoded by NDLJNA_01491.
- H2O + Phosphatidylglycerophosphate (dihexadecanoyl, n-C16:0) => Phosphatidylglycerol (dihexadecanoyl, n-C16:0) + Phosphate in the periplasm. Phosphatidylglycerol phosphate phosphatase (periplasm, n-C16:0) (EC 3.1.3.27), encoded by NDLJNA_01491.
- H2O + Phosphatidylglycerol (dihexadecanoyl, n-C16:0) => 2-Acyl-sn-glycero-3-phosphoglycerol (n-C16:0) + H+ + Hexadecanoate (n-C16:0) in the periplasm. Phospholipase A1 (phosphatidylglycerol, n-C16:0) (periplasm), encoded by NDLJNA_03776.
- H2O + Phosphatidylglycerophosphate (dihexadec-9-enoyl, n-C16:1) => Phosphatidylglycerol (dihexadec-9-enoyl, n-C16:1) + Phosphate in the periplasm. Phosphatidylglycerol phosphate phosphatase (periplasm, n-C16:1) (EC 3.1.3.27), encoded by NDLJNA_01491.
- H2O + Phosphatidylglycerophosphate (dioctadecanoyl, n-C18:0) => Phosphatidylglycerol (dioctadecanoyl, n-C18:0) + Phosphate in the periplasm. Phosphatidylglycerol phosphate phosphatase (periplasm, n-C18:0) (EC 3.1.3.27), encoded by NDLJNA_01491.
- H2O + Phosphatidylglycerophosphate (dioctadec-11-enoyl, n-C18:1) => Phosphatidylglycerol (dioctadec-11-enoyl, n-C18:1) + Phosphate in the periplasm. Phosphatidylglycerol phosphate phosphatase (periplasm, n-C18:1) (EC 3.1.3.27), encoded by NDLJNA_01491.
- H2O + Phosphatidylglycerol (dioctadec-11-enoyl, n-C18:1) => 2-Acyl-sn-glycero-3-phosphoglycerol (n-C18:1) + H+ + Octadecenoate (n-C18:1) in the periplasm. Phospholipase A1 (phosphatidylglycerol, n-C18:1) (periplasm), encoded by NDLJNA_03776.
- H2O + Phosphatidylglycerol (dioctadec-11-enoyl, n-C18:1) => 1-Acyl-sn-glycero-3-phosphoglycerol (n-C18:1) + H+ + Octadecenoate (n-C18:1) in the periplasm. Phospholipase A2 (phosphatidylglycerol, n-C18:1) (periplasm), encoded by NDLJNA_03776.
- 1-Acyl-sn-glycero-3-phosphoglycerol (n-C18:1) + H2O => Glycerophosphoglycerol + H+ + Octadecenoate (n-C18:1) in the periplasm. Lysophospholipase L1 (2-acylglycerophosphoglycerol, n-C18:1) (periplasm), no gene assigned.
- H2O + 1,2-dihexadecanoyl-sn-glycerol 3-phosphate => 2-hexadecanoyl-sn-glycerol 3-phosphate + Hexadecanoate (n-C16:0) in the periplasm. Phospholipase A1 (phosphatidate, n-C16:0) (periplasm) (EC 3.1.1.32), encoded by NDLJNA_03776.
- H2O + 1,2-dioctadec-11-enoyl-sn-glycerol 3-phosphate => 2-octadec-11-enoyl-sn-glycerol 3-phosphate + Octadecenoate (n-C18:1) in the periplasm. Phospholipase A1 (phosphatidate, n-C18:1) (periplasm), encoded by NDLJNA_03776.
- H2O + Phosphatidylethanolamine (didodecanoyl, n-C12:0) => 2-Acyl-sn-glycero-3-phosphoethanolamine (n-C12:0) + Dodecanoate (n-C12:0) + H+ in the periplasm. Phospholipase A1 (phosphatidylethanolamine, n-C12:0) (periplasm), encoded by NDLJNA_03776.
- H2O + Phosphatidylethanolamine (ditetradecanoyl, n-C14:0) => 2-Acyl-sn-glycero-3-phosphoethanolamine (n-C14:0) + H+ + Tetradecanoate (n-C14:0) in the periplasm. Phospholipase A1 (phosphatidylethanolamine, n-C14:0) (periplasm), encoded by NDLJNA_03776.
- H2O + Phosphatidylethanolamine (ditetradec-7-enoyl, n-C14:1) => 2-Acyl-sn-glycero-3-phosphoethanolamine (n-C14:1) + H+ + Tetradecenoate (n-C14:1) in the periplasm. Phospholipase A1 (phosphatidylethanolamine, n-C14:1) (periplasm), encoded by NDLJNA_03776.
- H2O + Phosphatidylethanolamine (dihexadec-9enoyl, n-C16:1) => 2-Acyl-sn-glycero-3-phosphoethanolamine (n-C16:1) + H+ + Hexadecenoate (n-C16:1) in the periplasm. Phospholipase A1 (phosphatidylethanolamine, n-C16:1) (periplasm), encoded by NDLJNA_03776.
- H2O + Phosphatidylethanolamine (dioctadecanoyl, n-C18:0) => 2-Acyl-sn-glycero-3-phosphoethanolamine (n-C18:0) + H+ + Octadecanoate (n-C18:0) in the periplasm. Phospholipase A1 (phosphatidylethanolamine, n-C18:0) (periplasm) (EC 3.1.1.32), encoded by NDLJNA_03776.
- H2O + Phosphatidylethanolamine (dioctadec-11-enoyl, n-C18:1) => 2-Acyl-sn-glycero-3-phosphoethanolamine (n-C18:1) + H+ + Octadecenoate (n-C18:1) in the periplasm. Phospholipase A1 (phosphatidylethanolamine, n-C18:1) (periplasm), encoded by NDLJNA_03776.
- H2O + Phosphatidylethanolamine (dioctadec-11-enoyl, n-C18:1) => 1-Acyl-sn-glycero-3-phosphoethanolamine (n-C18:1) + H+ + Octadecenoate (n-C18:1) in the periplasm. Phospholipase A2 (phosphatidylethanolamine, n-C18:1) (periplasm), encoded by NDLJNA_03776.
- 1-Acyl-sn-glycero-3-phosphoethanolamine (n-C18:1) + H2O => Sn-Glycero-3-phosphoethanolamine + H+ + Octadecenoate (n-C18:1) in the periplasm. Lysophospholipase L1 (2-acylglycerophosphoethanolamine, n-C18:1) (periplasm), no gene assigned.
- 1,2-Diacyl-sn-glycerol (didodecanoyl, n-C12:0) + ATP => ADP + H+ + 1,2-didodecanoyl-sn-glycerol 3-phosphate in the cytosol. Diacylglycerol kinase (n-C12:0), no gene assigned.
- CTP + H+ + 1,2-didodecanoyl-sn-glycerol 3-phosphate => CDP-1,2-didodecanoylglycerol + Diphosphate in the cytosol. CDP-diacylglycerol synthetase (n-C12:0) (EC 2.7.7.41), encoded by NDLJNA_00840.
- H2O + 1,2-didodecanoyl-sn-glycerol 3-phosphate => 1,2-Diacyl-sn-glycerol (didodecanoyl, n-C12:0) + Phosphate in the cytosol. Phosphatidate phosphatase (n-C12:0), encoded by NDLJNA_01491.
- 1,2-Diacyl-sn-glycerol (ditetradecanoyl, n-C14:0) + ATP => ADP + H+ + 1,2-ditetradecanoyl-sn-glycerol 3-phosphate in the cytosol. Diacylglycerol kinase (n-C14:0), no gene assigned.
- CTP + H+ + 1,2-ditetradecanoyl-sn-glycerol 3-phosphate => CDP-1,2-ditetradecanoylglycerol + Diphosphate in the cytosol. CDP-diacylglycerol synthetase (n-C14:0) (EC 2.7.7.41), encoded by NDLJNA_00840.
- H2O + 1,2-ditetradecanoyl-sn-glycerol 3-phosphate => 1,2-Diacyl-sn-glycerol (ditetradecanoyl, n-C14:0) + Phosphate in the cytosol. Phosphatidate phosphatase (n-C14:0), encoded by NDLJNA_01491 or NDLJNA_04650.
- 1,2-Diacyl-sn-glycerol (ditetradec-7-enoyl, n-C14:1) + ATP => ADP + H+ + 1,2-ditetradec-7-enoyl-sn-glycerol 3-phosphate in the cytosol. Diacylglycerol kinase (n-C14:1), no gene assigned.
- CTP + H+ + 1,2-ditetradec-7-enoyl-sn-glycerol 3-phosphate => CDP-1,2-ditetradec-7-enoylglycerol + Diphosphate in the cytosol. CDP-diacylglycerol synthetase (n-C14:1) (EC 2.7.7.41), no gene assigned.
- H2O + 1,2-ditetradec-7-enoyl-sn-glycerol 3-phosphate => 1,2-Diacyl-sn-glycerol (ditetradec-7-enoyl, n-C14:1) + Phosphate in the cytosol. Phosphatidate phosphatase (n-C14:1), encoded by NDLJNA_01491.
- 1,2-Diacyl-sn-glycerol (dihexadec-9-enoyl, n-C16:1) + ATP => ADP + H+ + 1,2-dihexadec-9-enoyl-sn-glycerol 3-phosphate in the cytosol. Diacylglycerol kinase (n-C16:1), no gene assigned.
- CTP + H+ + 1,2-dihexadec-9-enoyl-sn-glycerol 3-phosphate => CDP-1,2-dihexadec-9-enoylglycerol + Diphosphate in the cytosol. CDP-diacylglycerol synthetase (n-C16:1) (EC 2.7.7.41), encoded by NDLJNA_00840.
- CDP-1,2-dihexadec-9-enoylglycerol + L-Serine => CMP + H+ + Phosphatidylserine (dihexadec-9-enoyl, n-C16:1) in the cytosol. Phosphatidylserine syntase (n-C16:1) (EC 2.7.8.8), encoded by NDLJNA_02999.
- H+ + Phosphatidylserine (dihexadec-9-enoyl, n-C16:1) => CO2 + Phosphatidylethanolamine (dihexadec-9enoyl, n-C16:1) in the cytosol. Phosphatidylserine decarboxylase (n-C16:1) (EC 4.1.1.65), encoded by NDLJNA_00575.
- H2O + 1,2-dihexadec-9-enoyl-sn-glycerol 3-phosphate => 1,2-Diacyl-sn-glycerol (dihexadec-9-enoyl, n-C16:1) + Phosphate in the cytosol. Phosphatidate phosphatase (n-C16:1), encoded by NDLJNA_01491 or NDLJNA_04650.
- 1,2-Diacyl-sn-glycerol (dioctadecanoyl, n-C18:0) + ATP => ADP + H+ + 1,2-dioctadecanoyl-sn-glycerol 3-phosphate in the cytosol. Diacylglycerol kinase (n-C18:0), no gene assigned.
- CTP + H+ + 1,2-dioctadecanoyl-sn-glycerol 3-phosphate => CDP-1,2-dioctadecanoylglycerol + Diphosphate in the cytosol. CDP-diacylglycerol synthetase (n-C18:0) (EC 2.7.7.41), encoded by NDLJNA_00840.
- H2O + 1,2-dioctadecanoyl-sn-glycerol 3-phosphate => 1,2-Diacyl-sn-glycerol (dioctadecanoyl, n-C18:0) + Phosphate in the cytosol. Phosphatidate phosphatase (n-C18:0), encoded by NDLJNA_01491 or NDLJNA_04650.

Genes: NDLJNA_02136, NDLJNA_02199, NDLJNA_02286, NDLJNA_02307, NDLJNA_00840, NDLJNA_02492, NDLJNA_03483, NDLJNA_00384, NDLJNA_01889, NDLJNA_03299, NDLJNA_01491, NDLJNA_04650, NDLJNA_03776, NDLJNA_00575, NDLJNA_02999